One subsystem of Lactobacillus fermentum strain NCDC 400 (Tjmoutinho/Lactobacillus), a genome-scale metabolic model of Limosilactobacillus fermentum: 8 reactions and 12 genes.
The model file names no subsystems; reactions are grouped by the subsystem or pathway that their identifiers have in BiGG, VMH, KEGG or MetaCyc, so a group may be only a fragment of its pathway.

- Pyruvate + D-methylmalonyl-CoA <-> Oxaloacetate + Propionyl-CoA in the cytosol. (S)-2-Methyl-3-oxopropanoyl-CoA:pyruvate carboxyltransferase (EC 2.1.3.1), encoded by 1613_._168_._peg_._1032.
- Pyruvate + Malonyl-CoA <-> Acetyl-CoA + Oxaloacetate in the cytosol. Malonyl-CoA:pyruvate carboxytransferase (EC 2.1.3.1), encoded by 1613_._168_._peg_._1032.
- Phosphate + Propionyl-CoA <-> CoA + Propionyl phosphate in the cytosol. propanoyl-CoA:phosphate propanoyltransferase (EC 2.3.1.-, 2.3.1.222, 2.3.1.8), encoded by 1613_._168_._peg_._384.
- ATP + Propionate <-> ADP + Propionyl phosphate in the cytosol. ATP:propanoate phosphotransferase (EC 2.7.2.1, 2.7.2.15), encoded by 1613_._168_._peg_._1377.
- NADP + CoA + 3-Oxopropanoate <-> NADPH + H+ + Malonyl-CoA in the cytosol. 3-oxopropanoate:NADP+ oxidoreductase (CoA-malonylating) (EC 1.2.1.-, 1.2.1.18, 1.2.1.75), encoded by 1613_._168_._peg_._15.
- H2O + D-methylmalonyl-CoA <-> CoA + H+ + Methylmalonate in the cytosol. (S)-Methylmalonyl-CoA hydrolase (EC 3.1.2.17), encoded by 1613_._168_._peg_._918.
- NAD + 2-Hydroxybutyrate <-> NADH + H+ + 2-Oxobutyrate in the cytosol. 2-Hydroxybutyrate:NAD+ oxidoreductase (EC 1.1.1.27), encoded by 1613_._168_._peg_._1159 or 1613_._168_._peg_._1742 or 1613_._168_._peg_._1815 or 1613_._168_._peg_._1816 or 1613_._168_._peg_._266 or 1613_._168_._peg_._511 or 1613_._168_._peg_._972.
- CoA + 2-Oxobutyrate -> Formate + Propionyl-CoA in the cytosol. propanoyl-CoA:formate C-propanoyltransferase (EC 2.3.1.-, 2.3.1.54), no gene assigned.

Subsystem: Propanoate metabolism